One subsystem of AGORA2 Helicobacter pylori GAM120Ai, a genome-scale metabolic model of Helicobacter pylori GAM120Ai, version 2.01: 4 reactions and 2 genes.
Reactions are grouped by the subsystem they have in other AGORA2 strains.

1. Coniferyl aldehyde:NADP oxidoreductase
   Coniferaldehyde + H2O + NADP+ <=> Ferulate + 2 H+ + NADPH  (cytoplasm)
   Genes: WP_001937788.1 or HMPREF1401_RS03345

2. Coniferyl aldehyde:NAD oxidoreductase
   Coniferaldehyde + H2O + NAD+ <=> Ferulate + 2 H+ + NADH  (cytoplasm)
   Genes: HMPREF1401_RS03345 or WP_001937788.1

3. sinapoyl aldehyde:NADP oxidoreductase
   H2O + NADP+ + Sinapaldehyde <=> 2 H+ + NADPH + Sinapate  (cytoplasm)
   Genes: HMPREF1401_RS03345 or WP_001937788.1

4. sinapoyl aldehyde:NAD oxidoreductase
   H2O + NAD+ + Sinapaldehyde <=> 2 H+ + NADH + Sinapate  (cytoplasm)
   Genes: WP_001937788.1 or HMPREF1401_RS03345

Subsystem: Phenylpropanoid biosynthesis